Nucleotide Salvage Pathway in Escherichia coli (genome 562.13780)
Subsystem of BiGGr 562_13780, a genome-scale metabolic model of Escherichia coli (genome 562.13780). It holds 128 reactions and 84 genes.
The model file names no subsystems; reactions are grouped by the subsystem or pathway that their identifiers have in BiGG, VMH, KEGG or MetaCyc, so a group may be only a fragment of its pathway.

1. Ap5A hydrolase, EC 3.6.1.61
   P(1),P(5)-bis(5'-adenosyl) pentaphosphate(5-) + H2O → ADP(3-) + ATP(4-) + 2 hydron  (cytosol)
   Genes: COJAGOOJ_03289

2. nucleoside-diphosphate kinase (ATP:dGDP), EC 2.7.4.6
   ATP(4-) + dGDP(3-) ⇌ ADP(3-) + dGTP(4-)  (cytosol)
   Genes: COJAGOOJ_02854 or COJAGOOJ_00744

3. nucleoside-diphosphate kinase (ATP:dUDP), EC 2.7.4.6
   ATP(4-) + dUDP(3-) ⇌ ADP(3-) + dUTP(4-)  (cytosol)
   Genes: COJAGOOJ_02854 or COJAGOOJ_00744

4. nucleoside-diphosphate kinase (ATP:dADP), EC 2.7.4.6
   ATP(4-) + dADP(3-) ⇌ ADP(3-) + dATP(4-)  (cytosol)
   Genes: COJAGOOJ_02854 or COJAGOOJ_00744

5. adentylate kinase (ITP)
   adenosine 5'-monophosphate(2-) + ITP(4-) ⇌ ADP(3-) + IDP(3-)  (cytosol)
   Genes: COJAGOOJ_02854

6. UMP kinase, EC 2.7.4.14, 2.7.4.22, 2.7.4.4
   ATP(4-) + uridine 5'-monophosphate(2-) ⇌ ADP(3-) + UDP(3-)  (cytosol)
   Genes: COJAGOOJ_02443 or COJAGOOJ_03177

7. nucleoside-diphosphate kinase (ATP:dCDP), EC 2.7.4.6
   ATP(4-) + dCDP(3-) ⇌ ADP(3-) + dCTP(4-)  (cytosol)
   Genes: COJAGOOJ_02854 or COJAGOOJ_00744

8. adenylate kinase, EC 2.7.4.3
   adenosine 5'-monophosphate(2-) + ATP(4-) ⇌ 2 ADP(3-)  (cytosol)
   Genes: COJAGOOJ_02854

9. nucleoside-diphosphate kinase (ATP:UDP), EC 2.7.4.6
   ATP(4-) + UDP(3-) ⇌ ADP(3-) + UTP(4-)  (cytosol)
   Genes: COJAGOOJ_02854 or COJAGOOJ_00744

10. nucleoside-diphosphate kinase (ATP:CDP), EC 2.7.4.6
   ATP(4-) + CDP(3-) ⇌ ADP(3-) + CTP(4-)  (cytosol)
   Genes: COJAGOOJ_00744 or COJAGOOJ_02854

11. nucleoside-diphosphate kinase (ATP:dTDP), EC 2.7.4.6
   ATP(4-) + dTDP(3-) ⇌ ADP(3-) + dTTP(4-)  (cytosol)
   Genes: COJAGOOJ_02854 or COJAGOOJ_00744

12. deoxyguanylate kinase (dGMP:ATP), EC 2.7.4.12, 2.7.4.13, 2.7.4.8
   ATP(4-) + 2'-deoxyguanosine 5'-monophosphate(2-) ⇌ ADP(3-) + dGDP(3-)  (cytosol)
   Genes: COJAGOOJ_04142

13. dTMP kinase, EC 2.7.4.12, 2.7.4.13, 2.7.4.9
   ATP(4-) + dTMP(2-) ⇌ ADP(3-) + dTDP(3-)  (cytosol)
   Genes: COJAGOOJ_02261

14. nucleoside-diphosphate kinase (ATP:GDP), EC 2.7.4.6
   ATP(4-) + GDP(3-) ⇌ ADP(3-) + GTP(4-)  (cytosol)
   Genes: COJAGOOJ_02854 or COJAGOOJ_00744

15. adentylate kinase (GTP), EC 2.7.4.10, 2.7.4.4
   adenosine 5'-monophosphate(2-) + GTP(4-) ⇌ ADP(3-) + GDP(3-)  (cytosol)
   Genes: COJAGOOJ_02854

16. cytidylate kinase (CMP), EC 2.7.4.14, 2.7.4.25
   ATP(4-) + cytidine 5'-monophosphate(2-) ⇌ ADP(3-) + CDP(3-)  (cytosol)
   Genes: COJAGOOJ_02443

17. cytidylate kinase (dCMP), EC 2.7.4.13, 2.7.4.14, 2.7.4.25
   ATP(4-) + 2'-deoxycytosine 5'-monophosphate(2-) ⇌ ADP(3-) + dCDP(3-)  (cytosol)
   Genes: COJAGOOJ_02443

18. guanylate kinase (GMP:ATP), EC 2.7.4.8
   ATP(4-) + guanosine 5'-monophosphate(2-) ⇌ ADP(3-) + GDP(3-)  (cytosol)
   Genes: COJAGOOJ_04142

19. deoxyadenylate kinase, EC 2.7.4.11, 2.7.4.13, 2.7.4.3
   ATP(4-) + 2'-deoxyadenosine 5'-monophosphate(2-) ⇌ ADP(3-) + dADP(3-)  (cytosol)
   Genes: COJAGOOJ_02854

20. nucleoside-diphosphatase (GDP), EC 3.6.1.42, 3.6.1.5, 3.6.1.6
   GDP(3-) + H2O → guanosine 5'-monophosphate(2-) + hydron + phosphate  (cytosol)
   Genes: COJAGOOJ_02227 or COJAGOOJ_04173

21. 5'-nucleotidase (GMP), EC 3.1.3.5
   guanosine 5'-monophosphate(2-) + H2O → guanosine + phosphate  (cytosol)
   Genes: COJAGOOJ_00529 or COJAGOOJ_04404 or COJAGOOJ_02685

22. purine-nucleoside phosphorylase (Guanosine), EC 2.4.2.1, 2.4.2.15
   guanosine + phosphate ⇌ guanine + alpha-D-ribose 1-phosphate(2-)  (cytosol)
   Genes: COJAGOOJ_03356

23. guanine phosphoribosyltransferase, EC 2.4.2.22, 2.4.2.7, 2.4.2.8
   guanine + 5-O-phosphonato-alpha-D-ribofuranosyl diphosphate(5-) → guanosine 5'-monophosphate(2-) + diphosphate(3-)  (cytosol)
   Genes: COJAGOOJ_03218 or COJAGOOJ_03108

24. nicotinate-nucleotide adenylyltransferase, EC 2.7.7.1, 2.7.7.18
   ATP(4-) + hydron + nicotinate D-ribonucleotide(2-) ⇌ deamido-NAD(2-) + diphosphate(3-)  (cytosol)
   Genes: COJAGOOJ_02717

25. purine-nucleoside phosphorylase (Deoxyguanosine), EC 2.4.2.1, 2.4.2.4
   2'-deoxyguanosine + phosphate ⇌ 2-deoxy-alpha-D-ribose 1-phosphate(2-) + guanine  (cytosol)
   Genes: COJAGOOJ_03356

26. thymidine phosphorylase, EC 2.4.2.2, 2.4.2.4
   phosphate + thymidine ⇌ 2-deoxy-alpha-D-ribose 1-phosphate(2-) + thymine  (cytosol)
   Genes: COJAGOOJ_03358

27. purine-nucleoside phosphorylase (Deoxyinosine), EC 2.4.2.1, 2.4.2.4
   2'-deoxyinosine + phosphate ⇌ 2-deoxy-alpha-D-ribose 1-phosphate(2-) + hypoxanthine  (cytosol)
   Genes: COJAGOOJ_03356

28. hypoxanthine phosphoribosyltransferase (Hypoxanthine), EC 2.4.2.8
   hypoxanthine + 5-O-phosphonato-alpha-D-ribofuranosyl diphosphate(5-) → IMP(2-) + diphosphate(3-)  (cytosol)
   Genes: COJAGOOJ_03108 or COJAGOOJ_03218

29. 5'-nucleotidase (IMP), EC 3.1.3.5, 3.1.3.99
   H2O + IMP(2-) → inosine + phosphate  (cytosol)
   Genes: COJAGOOJ_00529 or COJAGOOJ_04404

30. purine-nucleoside phosphorylase (Inosine), EC 2.4.2.1, 2.4.2.15
   inosine + phosphate ⇌ hypoxanthine + alpha-D-ribose 1-phosphate(2-)  (cytosol)
   Genes: COJAGOOJ_03356

31. hypoxanthine dehydrogenase, EC 1.17.1.4
   H2O + hypoxanthine + NAD(1-) → hydron + NADH(2-) + 7H-xanthine  (cytosol)
   Genes: COJAGOOJ_00397 and COJAGOOJ_00396 and COJAGOOJ_00395

32. Adenosine deaminase, EC 3.5.4.4
   adenosine + H2O + hydron → inosine + ammonium  (cytosol)
   Genes: COJAGOOJ_01725

33. insosine kinase, EC 2.7.1.73
   ATP(4-) + inosine → ADP(3-) + hydron + IMP(2-)  (cytosol)
   Genes: COJAGOOJ_02851

34. Deoxyadenosine deaminase, EC 3.5.4.4
   2'-deoxyadenosine + H2O + hydron → 2'-deoxyinosine + ammonium  (cytosol)
   Genes: COJAGOOJ_01725

35. adenine deaminase, EC 3.5.4.2
   adenine + H2O + hydron → hypoxanthine + ammonium  (cytosol)
   Genes: COJAGOOJ_04104

36. cytidine deaminase, EC 3.5.4.5
   cytidine + H2O + hydron → ammonium + uridine  (cytosol)
   Genes: COJAGOOJ_01115

37. pyrimidine-nucleoside phosphorylase (uracil), EC 2.4.2.2, 2.4.2.3
   phosphate + uridine ⇌ alpha-D-ribose 1-phosphate(2-) + uracil  (cytosol)
   Genes: COJAGOOJ_03935

38. purine-nucleoside phosphorylase (Adenosine), EC 2.4.2.1
   adenosine + phosphate ⇌ adenine + alpha-D-ribose 1-phosphate(2-)  (cytosol)
   Genes: COJAGOOJ_03356

39. adenine phosphoribosyltransferase, EC 2.4.2.7, 2.4.2.8
   adenine + 5-O-phosphonato-alpha-D-ribofuranosyl diphosphate(5-) → adenosine 5'-monophosphate(2-) + diphosphate(3-)  (cytosol)
   Genes: COJAGOOJ_02859

40. 5'-nucleotidase (AMP), EC 3.1.3.5
   adenosine 5'-monophosphate(2-) + H2O → adenosine + phosphate  (cytosol)
   Genes: COJAGOOJ_00529 or COJAGOOJ_04404 or COJAGOOJ_02685

41. adenosine kinase, EC 2.7.1.20, 2.7.1.74
   adenosine + ATP(4-) → ADP(3-) + adenosine 5'-monophosphate(2-) + hydron  (cytosol)
   Genes: COJAGOOJ_02854

42. AMP nucleosidase, EC 3.2.2.4
   adenosine 5'-monophosphate(2-) + H2O → adenine + D-ribofuranose 5-phosphate(2-)  (cytosol)
   Genes: COJAGOOJ_01360

43. deoxycytidine deaminase, EC 3.5.4.5
   2'-deoxycytidine + H2O + hydron → 2'-deoxyuridine + ammonium  (cytosol)
   Genes: COJAGOOJ_01115

44. deoxyuridine kinase (ATP:Deoxyuridine), EC 2.7.1.145, 2.7.1.21
   ATP(4-) + 2'-deoxyuridine → ADP(3-) + dUMP(2-) + hydron  (cytosol)
   Genes: COJAGOOJ_02141

45. thymidylate synthase, EC 2.1.1.45
   dUMP(2-) + (6R)-5,10-methylenetetrahydrofolate(2-) → dihydrofolate(2-) + dTMP(2-)  (cytosol)
   Genes: COJAGOOJ_00447

46. 5'-nucleotidase (dTMP), EC 3.1.3.35, 3.1.3.5, 3.1.3.89
   dTMP(2-) + H2O → phosphate + thymidine  (cytosol)
   Genes: COJAGOOJ_00529 or COJAGOOJ_03367 or COJAGOOJ_00968

47. thymidine kinase (ATP:thymidine), EC 2.7.1.145, 2.7.1.21
   ATP(4-) + thymidine → ADP(3-) + dTMP(2-) + hydron  (cytosol)
   Genes: COJAGOOJ_02141

48. dCTP deaminase, EC 3.5.4.13
   dCTP(4-) + H2O + hydron → dUTP(4-) + ammonium  (cytosol)
   Genes: COJAGOOJ_01189

49. dUTP diphosphatase, EC 3.6.1.-, 3.6.1.23, 3.6.1.9
   dUTP(4-) + H2O → dUMP(2-) + hydron + diphosphate(3-)  (cytosol)
   Genes: COJAGOOJ_04150 or COJAGOOJ_01007

50. 5'-nucleotidase (dUMP), EC 3.1.3.5, 3.1.3.89
   dUMP(2-) + H2O → 2'-deoxyuridine + phosphate  (cytosol)
   Genes: COJAGOOJ_00529 or COJAGOOJ_03367 or COJAGOOJ_00968

51. Cytosine deaminase, EC 3.5.4.1
   cytosine + H2O + hydron → ammonium + uracil  (cytosol)
   Genes: COJAGOOJ_02985

52. uracil phosphoribosyltransferase, EC 2.4.2.9
   5-O-phosphonato-alpha-D-ribofuranosyl diphosphate(5-) + uracil → diphosphate(3-) + uridine 5'-monophosphate(2-)  (cytosol)
   Genes: COJAGOOJ_00765

53. 5'-nucleotidase (UMP), EC 3.1.3.5
   H2O + uridine 5'-monophosphate(2-) → phosphate + uridine  (cytosol)
   Genes: COJAGOOJ_00529 or COJAGOOJ_03367 or COJAGOOJ_02685

54. uridine kinase (GTP:Uridine), EC 2.7.1.48
   GTP(4-) + uridine → GDP(3-) + hydron + uridine 5'-monophosphate(2-)  (cytosol)
   Genes: COJAGOOJ_01188

55. Pyruvate Kinase (Anaerobic, GTP forming), EC 2.7.1.40
   GDP(3-) + hydron + phosphonatoenolpyruvate → GTP(4-) + pyruvate  (cytosol)
   Genes: COJAGOOJ_01490

56. Nucleoside triphosphate tripolyhydrolase
   GTP(4-) + H2O → guanosine + triphosphate(4-)  (cytosol)
   Genes: COJAGOOJ_03187

57. guanosine kinase, EC 2.7.1.73
   ATP(4-) + guanosine → ADP(3-) + guanosine 5'-monophosphate(2-) + hydron  (cytosol)
   Genes: COJAGOOJ_02851

58. dihydrouracil dehydrogenase (NAD), EC 1.3.1.1
   5,6-dihydrouracil + NAD(1-) ⇌ hydron + NADH(2-) + uracil  (cytosol)
   Genes: COJAGOOJ_01111 and COJAGOOJ_01112

59. 3-aminoacrylate hydrolase, EC 3.5.1.-
   (Z)-3-aminoacrylate + H2O + hydron → 3-oxopropanoate + ammonium  (cytosol)
   Genes: COJAGOOJ_02345

60. malonic semialdehyde reductase, EC 1.1.1.-, 1.1.1.298
   hydron + 3-oxopropanoate + NADPH(4-) → 3-hydroxypropionate + NADP(3-)  (cytosol)
   Genes: COJAGOOJ_02346 or COJAGOOJ_01852

61. Pyruvate Kinase (Anaerobic, CTP forming), EC 2.7.1.40
   CDP(3-) + hydron + phosphonatoenolpyruvate → CTP(4-) + pyruvate  (cytosol)
   Genes: COJAGOOJ_01490

62. Nucleoside triphosphate pyrophosphorylase (ctp), EC 3.6.1.65, 3.6.1.8, 3.6.1.9
   CTP(4-) + H2O → cytidine 5'-monophosphate(2-) + hydron + diphosphate(3-)  (cytosol)
   Genes: COJAGOOJ_01586 or COJAGOOJ_00493

63. 5'-nucleotidase (CMP), EC 3.1.3.5, 3.1.3.91
   cytidine 5'-monophosphate(2-) + H2O → cytidine + phosphate  (cytosol)
   Genes: COJAGOOJ_00529 or COJAGOOJ_02685

64. cytidine kinase (ATP), EC 2.7.1.213, 2.7.1.48
   ATP(4-) + cytidine → ADP(3-) + cytidine 5'-monophosphate(2-) + hydron  (cytosol)
   Genes: COJAGOOJ_01188

65. CMP nucleosidase, EC 3.2.2.10
   cytidine 5'-monophosphate(2-) + H2O → cytosine + D-ribofuranose 5-phosphate(2-)  (cytosol)

66. Ap4A synthetase, EC 2.7.7
   2 ATP(4-) + hydron → P(1),P(4)-bis(5'-adenosyl) tetraphosphate(4-) + diphosphate(3-)  (cytosol)
   Genes: COJAGOOJ_00373

67. Ap4A hydrolase, EC 3.6.1.41
   P(1),P(4)-bis(5'-adenosyl) tetraphosphate(4-) + H2O → 2 ADP(3-) + 2 hydron  (cytosol)
   Genes: COJAGOOJ_03289

68. Pyruvate Kinase (Anaerobic, UTP forming), EC 2.7.1.40
   hydron + phosphonatoenolpyruvate + UDP(3-) → pyruvate + UTP(4-)  (cytosol)
   Genes: COJAGOOJ_01490

69. Nucleoside triphosphate pyrophosphorylase (utp), EC 3.6.1.8, 3.6.1.9
   H2O + UTP(4-) → hydron + diphosphate(3-) + uridine 5'-monophosphate(2-)  (cytosol)
   Genes: COJAGOOJ_00493 or COJAGOOJ_00028

70. Pyruvate Kinase (Anaerobic, dTTP forming)
   dTDP(3-) + hydron + phosphonatoenolpyruvate → dTTP(4-) + pyruvate  (cytosol)
   Genes: COJAGOOJ_01490

71. Nucleoside triphosphate pyrophosphorylase (dttp), EC 3.6.1.19, 3.6.1.9
   dTTP(4-) + H2O → dTMP(2-) + hydron + diphosphate(3-)  (cytosol)
   Genes: COJAGOOJ_00493 or COJAGOOJ_01007 or COJAGOOJ_00028

72. pyrimidine oxygenase
   hydron + NADH(2-) + dioxygen + uracil → NAD(1-) + ureidoperacrylic acid  (cytosol)
   Genes: COJAGOOJ_02347 and COJAGOOJ_02342

73. xanthine dehydrogenase, EC 1.17.1.4
   H2O + NAD(1-) + 7H-xanthine → hydron + NADH(2-) + 7H-purine-2,6,8-triol  (cytosol)
   Genes: COJAGOOJ_00397 and COJAGOOJ_00396 and COJAGOOJ_00395

74. dATP amine hydrolysis (spontaneous)
   dATP(4-) + H2O + hydron → dITP(4-) + ammonium  (cytosol)
   Genes: none (spontaneous)

75. Nucleoside triphosphate pyrophosphorylase (ditp), EC 3.6.1.-, 3.6.1.66
   dITP(4-) + H2O → 2'-deoxyinosine 5'-phosphate(2-) + hydron + diphosphate(3-)  (cytosol)
   Genes: COJAGOOJ_00313

76. 5'-nucleotidase (dIMP)
   2'-deoxyinosine 5'-phosphate(2-) + H2O → 2'-deoxyinosine + phosphate  (cytosol)
   Genes: COJAGOOJ_00529 or COJAGOOJ_00968 or COJAGOOJ_04404

77. ATP amine hydrolysis (spontaneous), EC 3.5.4.17, 3.5.4.18
   ATP(4-) + H2O + hydron → ITP(4-) + ammonium  (cytosol)
   Genes: none (spontaneous)

78. nucleoside-triphosphatase (ITP), EC 3.6.1, 3.6.1.5
   H2O + ITP(4-) → hydron + IDP(3-) + phosphate  (cytosol)
   Genes: COJAGOOJ_03567 or COJAGOOJ_03346

79. GTP amine hydrolysis (spontaneous)
   GTP(4-) + H2O + hydron → ammonium + XTP(4-)  (cytosol)
   Genes: none (spontaneous)

80. nucleoside-triphosphatase (XTP), EC 3.6.1
   H2O + XTP(4-) → hydron + phosphate + XDP(3-)  (cytosol)
   Genes: COJAGOOJ_03346

81. carbamate deaminase, EC 3.5.1.110, 4.2.1.104
   carbamate + 2 hydron → CO2 + ammonium  (cytosol)
   Genes: none (spontaneous)

82. nucleoside-triphosphatase (dITP)
   dITP(4-) + H2O → 2'-deoxyinosine 5'-diphosphate(3-) + hydron + phosphate  (cytosol)
   Genes: COJAGOOJ_03346

83. peroxyaminoacrylate reductase
   NADH(2-) + (Z)-3-aminoperacrylic acid → (Z)-3-aminoacrylate + H2O + NAD(1-)  (cytosol)
   Genes: COJAGOOJ_02344

84. peroxyureidoacrylate hydrolase, EC 3.5.1.110
   H2O + ureidoperacrylic acid → carbamate + hydron + (Z)-3-aminoperacrylic acid  (cytosol)
   Genes: COJAGOOJ_02343

85. nucleoside-triphosphatase (CTP), EC 3.6.1.15, 3.6.1.5
   CTP(4-) + H2O → CDP(3-) + hydron + phosphate  (cytosol)
   Genes: COJAGOOJ_03567

86. nucleoside-diphosphatase (CDP), EC 3.6.1.5, 3.6.1.6
   CDP(3-) + H2O → cytidine 5'-monophosphate(2-) + hydron + phosphate  (cytosol)
   Genes: COJAGOOJ_04173

87. nucleoside-triphosphatase (GTP), EC 3.6.1.15, 3.6.1.5, 3.6.5.1
   GTP(4-) + H2O → GDP(3-) + hydron + phosphate  (cytosol)
   Genes: COJAGOOJ_03567 or COJAGOOJ_03401 or COJAGOOJ_00547 or COJAGOOJ_00346 or COJAGOOJ_01084 or COJAGOOJ_04202 or COJAGOOJ_03555

88. diguanylate cyclase
   2 GTP(4-) → c-di-GMP(2-) + 2 diphosphate(3-)  (cytosol)
   Genes: COJAGOOJ_02032 or COJAGOOJ_01552 or COJAGOOJ_01848 or COJAGOOJ_02330 or COJAGOOJ_01916 or (COJAGOOJ_01187 and COJAGOOJ_02944 and COJAGOOJ_01387 and COJAGOOJ_02033)

89. purine-nucleoside phosphorylase (Xanthosine), EC 2.4.2.-, 2.4.2.1
   phosphate + xanthosine ⇌ alpha-D-ribose 1-phosphate(2-) + 7H-xanthine  (cytosol)
   Genes: GAP

90. xanthine phosphoribosyltransferase, EC 2.4.2.22, 2.4.2.8
   5-O-phosphonato-alpha-D-ribofuranosyl diphosphate(5-) + 7H-xanthine → diphosphate(3-) + 5'-xanthylate(2-)  (cytosol)
   Genes: COJAGOOJ_03108

91. 5'-nucleotidase (XMP), EC 3.1.3.5
   H2O + 5'-xanthylate(2-) → phosphate + xanthosine  (cytosol)
   Genes: COJAGOOJ_00529

92. Xanthosine hydrolase, EC 3.2.2.1
   H2O + xanthosine → D-ribofuranose + 7H-xanthine  (cytosol)
   Genes: COJAGOOJ_03308

93. Inosine hydrolase, EC 3.2.2.1, 3.2.2.2, 3.2.2.8
   H2O + inosine → hypoxanthine + D-ribofuranose  (cytosol)
   Genes: COJAGOOJ_03308

94. Nucleoside triphosphate pyrophosphorylase (dctp), EC 3.6.1.12, 3.6.1.65, 3.6.1.9
   dCTP(4-) + H2O → 2'-deoxycytosine 5'-monophosphate(2-) + hydron + diphosphate(3-)  (cytosol)
   Genes: COJAGOOJ_01007 or COJAGOOJ_00493 or COJAGOOJ_01586

95. 5'-nucleotidase (dCMP), EC 3.1.3.5, 3.1.3.89
   2'-deoxycytosine 5'-monophosphate(2-) + H2O → 2'-deoxycytidine + phosphate  (cytosol)
   Genes: COJAGOOJ_00529 or COJAGOOJ_00968

96. nucleoside-diphosphatase (UDP), EC 3.1.3.2, 3.6.1.5, 3.6.1.6
   H2O + UDP(3-) → hydron + phosphate + uridine 5'-monophosphate(2-)  (cytosol)
   Genes: COJAGOOJ_04173

97. Nucleoside triphosphate pyrophosphorylase (datp), EC 3.6.1.19, 3.6.1.9
   dATP(4-) + H2O → 2'-deoxyadenosine 5'-monophosphate(2-) + hydron + diphosphate(3-)  (cytosol)
   Genes: COJAGOOJ_01479 or COJAGOOJ_00493

98. 5'-nucleotidase (dAMP), EC 3.1.3.5, 3.1.3.89
   2'-deoxyadenosine 5'-monophosphate(2-) + H2O → 2'-deoxyadenosine + phosphate  (cytosol)
   Genes: COJAGOOJ_00529 or COJAGOOJ_00968

99. Nucleoside triphosphate pyrophosphorylase (dgtp), EC 3.6.1.-, 3.6.1.19, 3.6.1.9
   dGTP(4-) + H2O → 2'-deoxyguanosine 5'-monophosphate(2-) + hydron + diphosphate(3-)  (cytosol)
   Genes: COJAGOOJ_03242 or COJAGOOJ_00493

100. 5'-nucleotidase (dGMP), EC 3.1.3.5, 3.1.3.89
   2'-deoxyguanosine 5'-monophosphate(2-) + H2O → 2'-deoxyguanosine + phosphate  (cytosol)
   Genes: COJAGOOJ_00529 or COJAGOOJ_00968 or COJAGOOJ_04404

101. Nucleoside triphosphate tripolyhydrolase, EC 3.1.5.1
   dGTP(4-) + H2O → 2'-deoxyguanosine + triphosphate(4-)  (cytosol)
   Genes: COJAGOOJ_03187

102. Nucleoside triphosphate pyrophosphorylase (atp), EC 3.6.1.8, 3.6.1.9
   ATP(4-) + H2O → adenosine 5'-monophosphate(2-) + hydron + diphosphate(3-)  (cytosol)
   Genes: COJAGOOJ_00493 or COJAGOOJ_02448

103. adenylate cyclase, EC 4.6.1.1
   ATP(4-) → 3',5'-cyclic AMP(1-) + diphosphate(3-)  (cytosol)
   Genes: COJAGOOJ_03965

104. 3',5'-cyclic-nucleotide phosphodiesterase, EC 3.1.4.17, 3.1.4.53
   3',5'-cyclic AMP(1-) + H2O → adenosine 5'-monophosphate(2-) + hydron  (cytosol)
   Genes: COJAGOOJ_01917 or COJAGOOJ_00240

105. Gp4G hydrolase
   P(1),P(4)-bis(5'-guanosyl) tetraphosphate(4-) + H2O → 2 GDP(3-) + 2 hydron  (cytosol)
   Genes: COJAGOOJ_03289

106. nucleoside-triphosphatase (GTP) (periplasm), EC 3.6.1.15, 3.6.1.5, 3.6.5.1
   GTP(4-) + H2O → GDP(3-) + hydron + phosphate  (periplasm)
   Genes: COJAGOOJ_02372

107. 5'-nucleotidase (dGMP), EC 3.1.3.5, 3.1.3.89
   2'-deoxyguanosine 5'-monophosphate(2-) + H2O → 2'-deoxyguanosine + phosphate  (periplasm)
   Genes: COJAGOOJ_03705 or COJAGOOJ_02848

108. 2',3'-cyclic-nucleotide phosphodiesterase (UMP) (periplasm), EC 3.1.4.16
   2',3'-cyclic UMP(1-) + H2O → 3'-UMP(2-) + hydron  (periplasm)
   Genes: COJAGOOJ_03507

109. 3'-nucleotidase (UMP) (periplasm), EC 3.1.3.6
   3'-UMP(2-) + H2O → phosphate + uridine  (periplasm)
   Genes: COJAGOOJ_03507 or COJAGOOJ_02946

110. 2',3'-cyclic-nucleotide phosphodiesterase (CMP) (periplasm), EC 3.1.4.16
   2',3'-cyclic CMP(1-) + H2O → 3'-CMP(2-) + hydron  (periplasm)
   Genes: COJAGOOJ_03507

111. 3'-nucleotidase (CMP) (periplasm), EC 3.1.3.6
   3'-CMP(2-) + H2O → cytidine + phosphate  (periplasm)
   Genes: COJAGOOJ_03507 or COJAGOOJ_02946 or COJAGOOJ_02946

112. 2',3'-cyclic-nucleotide phosphodiesterase (GMP) (periplasm), EC 3.1.4.16
   2',3'-cyclic GMP(1-) + H2O → guanosine 3'-monophosphate(2-) + hydron  (periplasm)
   Genes: COJAGOOJ_03507

113. 3'-nucleotidase (GMP) (periplasm), EC 3.1.3.6
   guanosine 3'-monophosphate(2-) + H2O → guanosine + phosphate  (periplasm)
   Genes: COJAGOOJ_03507 or COJAGOOJ_02946

114. 5'-nucleotidase (XMP), EC 3.1.3.5
   H2O + 5'-xanthylate(2-) → phosphate + xanthosine  (periplasm)
   Genes: COJAGOOJ_03705 or COJAGOOJ_02848

115. 5'-nucleotidase (dUMP), EC 3.1.3.5, 3.1.3.89
   dUMP(2-) + H2O → 2'-deoxyuridine + phosphate  (periplasm)
   Genes: COJAGOOJ_02848 or COJAGOOJ_03705

116. 5'-nucleotidase (UMP), EC 3.1.3.5
   H2O + uridine 5'-monophosphate(2-) → phosphate + uridine  (periplasm)
   Genes: COJAGOOJ_03705 or COJAGOOJ_02848 or COJAGOOJ_02946

117. 5'-nucleotidase (dCMP), EC 3.1.3.5, 3.1.3.89
   2'-deoxycytosine 5'-monophosphate(2-) + H2O → 2'-deoxycytidine + phosphate  (periplasm)
   Genes: COJAGOOJ_02848 or COJAGOOJ_03705

118. 5'-nucleotidase (CMP), EC 3.1.3.5, 3.1.3.91
   cytidine 5'-monophosphate(2-) + H2O → cytidine + phosphate  (periplasm)
   Genes: COJAGOOJ_02848 or COJAGOOJ_03705 or COJAGOOJ_02946

119. 5'-nucleotidase (dTMP), EC 3.1.3.35, 3.1.3.5, 3.1.3.89
   dTMP(2-) + H2O → phosphate + thymidine  (periplasm)
   Genes: COJAGOOJ_03705 or COJAGOOJ_02848

120. 5'-nucleotidase (dAMP), EC 3.1.3.5, 3.1.3.89
   2'-deoxyadenosine 5'-monophosphate(2-) + H2O → 2'-deoxyadenosine + phosphate  (periplasm)
   Genes: COJAGOOJ_02848 or COJAGOOJ_03705

121. 5'-nucleotidase (AMP), EC 3.1.3.5
   adenosine 5'-monophosphate(2-) + H2O → adenosine + phosphate  (periplasm)
   Genes: COJAGOOJ_02848 or COJAGOOJ_03705 or COJAGOOJ_02946

122. 5'-nucleotidase (GMP), EC 3.1.3.5
   guanosine 5'-monophosphate(2-) + H2O → guanosine + phosphate  (periplasm)
   Genes: COJAGOOJ_02848 or COJAGOOJ_03705 or COJAGOOJ_02946

123. 5'-nucleotidase (dIMP) (periplasm)
   2'-deoxyinosine 5'-phosphate(2-) + H2O → 2'-deoxyinosine + phosphate  (periplasm)
   Genes: COJAGOOJ_02848 or COJAGOOJ_03705

124. 2',3'-cyclic-nucleotide phosphodiesterase (AMP) (periplasm), EC 3.1.4.16
   2',3'-cyclic AMP(1-) + H2O → 3'-AMP(2-) + hydron  (periplasm)
   Genes: COJAGOOJ_03507

125. 3'-nucleotidase (AMP) (periplasm), EC 3.1.3.6
   3'-AMP(2-) + H2O → adenosine + phosphate  (periplasm)
   Genes: COJAGOOJ_03507 or COJAGOOJ_02946

126. 5'-nucleotidase (IMP), EC 3.1.3.5, 3.1.3.99
   H2O + IMP(2-) → inosine + phosphate  (periplasm)
   Genes: COJAGOOJ_02848 or COJAGOOJ_03705

127. 3',5'-cyclic-nucleotide phosphodiesterase, EC 3.1.4.17, 3.1.4.35
   3',5'-cyclic GMP(1-) + H2O → guanosine 5'-monophosphate(2-) + hydron  (cytosol)
   Genes: COJAGOOJ_01917

128. linear diguanylate phosphodiesterase
   pGpG(3-) + H2O → 2 guanosine 5'-monophosphate(2-) + hydron  (cytosol)
   Genes: COJAGOOJ_02090